# Biosynthesis of secondary metabolites - Vagococcus intermedius
KEGG pathway vie01110
Organism: Vagococcus intermedius (Prokaryotes > Bacteria > Bacilli > Vagococcus)
Genes are placed on KEGG's reference pathway by orthology. The organism may not use every step.
Class: Pathway map

C10-C20 isoprenoid biosynthesis, bacteria (module M00364, complete in this genome):
Step 1: Dimethylallyl diphosphate + Isopentenyl diphosphate <=> Geranyl diphosphate. Dimethylallyl diphosphate + Isopentenyl diphosphate <=> Diphosphate + Geranyl diphosphate (R01658, EC 2.5.1.1). Catalysed by geranylgeranyl diphosphate synthase, type II: OL234_02735.
Step 2: Geranyl diphosphate + Isopentenyl diphosphate <=> trans,trans-Farnesyl diphosphate. Geranyl diphosphate + Isopentenyl diphosphate <=> Diphosphate + trans,trans-Farnesyl diphosphate (R02003, EC 2.5.1.10). Catalysed by geranylgeranyl diphosphate synthase, type II: OL234_02735.
Step 3: trans,trans-Farnesyl diphosphate + Isopentenyl diphosphate <=> Geranylgeranyl diphosphate. trans,trans-Farnesyl diphosphate + Isopentenyl diphosphate <=> Diphosphate + Geranylgeranyl diphosphate (R02061, EC 2.5.1.29). Catalysed by geranylgeranyl diphosphate synthase, type II: OL234_02735.

Menaquinone biosynthesis, chorismate (+ polyprenyl-PP) => menaquinol (module M00116, partly present):
Step 1: Chorismate <=> Isochorismate (R01717, EC 5.4.4.2). Catalysed by menaquinone-specific isochorismate synthase: OL234_07585.
Step 2: Isochorismate <=> 2-Succinyl-5-enolpyruvyl-6-hydroxy-3-cyclohexene-1-carboxylate. Isochorismate + 2-Oxoglutarate <=> 2-Succinyl-5-enolpyruvyl-6-hydroxy-3-cyclohexene-1-carboxylate + CO2 (R08165, EC 2.2.1.9). Catalysed by 2-succinyl-5-enolpyruvyl-6-hydroxy-3-cyclohexene-1-carboxylate synthase: menD (OL234_07580).
Step 3: 2-Succinyl-5-enolpyruvyl-6-hydroxy-3-cyclohexene-1-carboxylate <=> (1R,6R)-6-Hydroxy-2-succinylcyclohexa-2,4-diene-1-carboxylate. 2-Succinyl-5-enolpyruvyl-6-hydroxy-3-cyclohexene-1-carboxylate <=> (1R,6R)-6-Hydroxy-2-succinylcyclohexa-2,4-diene-1-carboxylate + Pyruvate (R08166, EC 4.2.99.20). Catalysed by 2-succinyl-6-hydroxy-2,4-cyclohexadiene-1-carboxylate synthase: menH (OL234_07575).
Step 4: (1R,6R)-6-Hydroxy-2-succinylcyclohexa-2,4-diene-1-carboxylate <=> 2-Succinylbenzoate. 2-Succinylbenzoate + H2O <=> (1R,6R)-6-Hydroxy-2-succinylcyclohexa-2,4-diene-1-carboxylate (R04031, EC 4.2.1.113). Catalysed by o-succinylbenzoate synthase: menC (OL234_07570).
Step 5: 2-Succinylbenzoate <=> 2-Succinylbenzoyl-CoA. ATP + 2-Succinylbenzoate + CoA <=> AMP + Diphosphate + 2-Succinylbenzoyl-CoA (R04030, EC 6.2.1.26). Catalysed by o-succinylbenzoate---CoA ligase: menE (OL234_01740).
Step 6: 2-Succinylbenzoyl-CoA <=> 1,4-Dihydroxy-2-naphthoyl-CoA. 2-Succinylbenzoyl-CoA <=> 1,4-Dihydroxy-2-naphthoyl-CoA + H2O (R07263, EC 4.1.3.36). Catalysed by naphthoate synthase: menB (OL234_01745).
Step 7: 1,4-Dihydroxy-2-naphthoyl-CoA <=> 1,4-Dihydroxy-2-naphthoate. 1,4-Dihydroxy-2-naphthoyl-CoA + H2O <=> 1,4-Dihydroxy-2-naphthoate + CoA (R07262, EC 3.1.2.28). Catalysed by 1,4-dihydroxy-2-naphthoyl-CoA hydrolase: OL234_01750.
Step 8: 1,4-Dihydroxy-2-naphthoate + all-trans-Polyprenyl diphosphate <=> Demethylmenaquinol. all-trans-Polyprenyl diphosphate + 1,4-Dihydroxy-2-naphthoate <=> Demethylmenaquinol + Diphosphate + CO2 (R10757, EC 2.5.1.74). Catalysed by 1,4-dihydroxy-2-naphthoate polyprenyltransferase: OL234_01825, OL234_10260.
Step 9: Demethylmenaquinol <=> Menaquinol. Reaction R09736. No gene is listed for this step.

Shikimate pathway, phosphoenolpyruvate + erythrose-4P => chorismate (module M00022, partly present):
Step 1: Phosphoenolpyruvate + D-Erythrose 4-phosphate <=> 2-Dehydro-3-deoxy-D-arabino-heptonate 7-phosphate. Phosphoenolpyruvate + D-Erythrose 4-phosphate + H2O <=> 2-Dehydro-3-deoxy-D-arabino-heptonate 7-phosphate + Orthophosphate (R01826, EC 2.5.1.54). Catalysed by 3-deoxy-7-phosphoheptulonate synthase: aroF (OL234_04470).
Step 2: 2-Dehydro-3-deoxy-D-arabino-heptonate 7-phosphate <=> 3-Dehydroquinate. 2-Dehydro-3-deoxy-D-arabino-heptonate 7-phosphate <=> 3-Dehydroquinate + Orthophosphate (R03083, EC 4.2.3.4). Catalysed by 3-dehydroquinate synthase: aroB (OL234_04475).
Step 3: 3-Dehydroquinate <=> 3-Dehydroshikimate. 3-Dehydroquinate <=> 3-Dehydroshikimate + H2O (R03084, EC 4.2.1.10). Catalysed by 3-dehydroquinate dehydratase I: aroD (OL234_08480).
Step 4: 3-Dehydroshikimate <=> Shikimate. Reaction R02413. No gene is listed for this step.
Step 5: Shikimate <=> Shikimate 3-phosphate. ATP + Shikimate <=> ADP + Shikimate 3-phosphate (R02412, EC 2.7.1.71). Catalysed by shikimate kinase: OL234_04490.
Step 6: Shikimate 3-phosphate <=> 5-O-(1-Carboxyvinyl)-3-phosphoshikimate. Phosphoenolpyruvate + Shikimate 3-phosphate <=> Orthophosphate + 5-O-(1-Carboxyvinyl)-3-phosphoshikimate (R03460, EC 2.5.1.19). Catalysed by 3-phosphoshikimate 1-carboxyvinyltransferase: aroA (OL234_04485).
Step 7: 5-O-(1-Carboxyvinyl)-3-phosphoshikimate <=> Chorismate. 5-O-(1-Carboxyvinyl)-3-phosphoshikimate <=> Chorismate + Orthophosphate (R01714, EC 4.2.3.5). Catalysed by chorismate synthase: aroC (OL234_04480).

C5 isoprenoid biosynthesis, mevalonate pathway (module M00095, partly present):
Step 1: Acetyl-CoA <=> Acetoacetyl-CoA. 2 Acetyl-CoA <=> CoA + Acetoacetyl-CoA (R00238, EC 2.3.1.9). Catalysed by acetyl-CoA C-acetyltransferase: OL234_01795.
Step 2: Acetoacetyl-CoA + Acetyl-CoA <=> (S)-3-Hydroxy-3-methylglutaryl-CoA. (S)-3-Hydroxy-3-methylglutaryl-CoA + CoA <=> Acetyl-CoA + H2O + Acetoacetyl-CoA (R01978, EC 2.3.3.10). Catalysed by hydroxymethylglutaryl-CoA synthase: OL234_01800.
Step 3: (S)-3-Hydroxy-3-methylglutaryl-CoA <=> (R)-Mevalonate. Reaction R02082. No gene is listed for this step.
Step 4: (R)-Mevalonate <=> (R)-5-Phosphomevalonate. ATP + (R)-Mevalonate <=> ADP + (R)-5-Phosphomevalonate (R02245, EC 2.7.1.36). Catalysed by mevalonate kinase: mvk (OL234_06610).
Step 5: (R)-5-Phosphomevalonate <=> (R)-5-Diphosphomevalonate. ATP + (R)-5-Phosphomevalonate <=> ADP + (R)-5-Diphosphomevalonate (R03245, EC 2.7.4.2). Catalysed by phosphomevalonate kinase: OL234_06620.
Step 6: (R)-5-Diphosphomevalonate <=> Isopentenyl diphosphate. ATP + (R)-5-Diphosphomevalonate <=> ADP + Orthophosphate + Isopentenyl diphosphate + CO2 (R01121, EC 4.1.1.33). Catalysed by diphosphomevalonate decarboxylase: mvaD (OL234_06615).
Step 7: Isopentenyl diphosphate <=> Dimethylallyl diphosphate (R01123, EC 5.3.3.2). Catalysed by isopentenyl-diphosphate Delta-isomerase: fni (OL234_06625).

Heme biosynthesis, plants and bacteria, glutamate => heme (module M00121, partly present):
Step 1: L-Glutamate <=> L-Glutamyl-tRNA(Glu). Reaction R05578. No gene is listed for this step.
Step 2: L-Glutamyl-tRNA(Glu) <=> (S)-4-Amino-5-oxopentanoate. Reaction R04109. No gene is listed for this step.
Step 3: (S)-4-Amino-5-oxopentanoate <=> 5-Aminolevulinate. Reaction R02272. No gene is listed for this step.
Step 4: 5-Aminolevulinate <=> Porphobilinogen. Reaction R00036. No gene is listed for this step.
Step 5: Porphobilinogen <=> Hydroxymethylbilane. 4 Porphobilinogen + H2O <=> Hydroxymethylbilane + 4 Ammonia (R00084, EC 2.5.1.61). Catalysed by hydroxymethylbilane synthase: hemC (OL234_06970).
Step 6: Hydroxymethylbilane <=> Uroporphyrinogen III. Hydroxymethylbilane <=> Uroporphyrinogen III + H2O (R03165, EC 4.2.1.75). Catalysed by uroporphyrinogen-III synthase: OL234_06965; uroporphyrinogen III methyltransferase / synthase: cobA (OL234_07020).
Step 7: Uroporphyrinogen III <=> Coproporphyrinogen III. Reaction R03197. No gene is listed for this step.
Step 8: Coproporphyrinogen III <=> Protoporphyrinogen IX. Coproporphyrinogen III + 2 S-Adenosyl-L-methionine <=> Protoporphyrinogen IX + 2 CO2 + 2 L-Methionine + 2 5'-Deoxyadenosine (R06895, EC 1.3.98.3). Catalysed by oxygen-independent coproporphyrinogen III oxidase: hemW (OL234_07110).
Step 9: Protoporphyrinogen IX <=> Protoporphyrin. Protoporphyrinogen IX + 3 Quinone <=> Protoporphyrin + 3 Hydroquinone (R09489, EC 1.3.5.3). Catalysed by menaquinone-dependent protoporphyrinogen oxidase: hemG (OL234_01610).
Step 10: Protoporphyrin <=> Heme. Protoporphyrin + Fe2+ <=> Heme + 2 H+ (R00310, EC 4.98.1.1). Catalysed by protoporphyrin/coproporphyrin ferrochelatase: hemH (OL234_06485).

Ornithine-ammonia cycle (module M00978, partly present):
Step 1: Ammonia <=> L-Glutamine. ATP + L-Glutamate + Ammonia <=> ADP + Orthophosphate + L-Glutamine (R00253, EC 6.3.1.2). Catalysed by glutamine synthetase: glnA (OL234_03205).
Step 2: L-Glutamine <=> Carbamoyl phosphate. 2 ATP + L-Glutamine + HCO3- + H2O <=> 2 ADP + Orthophosphate + L-Glutamate + Carbamoyl phosphate (R00575, EC 6.3.5.5). Catalysed by carbamoyl-phosphate synthase large subunit: carB (OL234_06425); carbamoyl-phosphate synthase small subunit: OL234_06430.
Step 3: Carbamoyl phosphate <=> L-Citrulline. Carbamoyl phosphate + L-Ornithine <=> Orthophosphate + L-Citrulline (R01398, EC 2.1.3.3). Catalysed by ornithine carbamoyltransferase: argF (OL234_03420), argF (OL234_08375).
Step 4: L-Citrulline <=> N-(L-Arginino)succinate. Reaction R01954. No gene is listed for this step.
Step 5: N-(L-Arginino)succinate <=> L-Arginine. Reaction R01086. No gene is listed for this step.
Step 6: L-Arginine <=> CO2 + Ammonia. Reaction R13308. No gene is listed for this step.

Further reactions:
(S)-3-Hydroxy-3-methylglutaryl-CoA <=> (R)-Mevalonate. (R)-Mevalonate + CoA + 2 NAD+ <=> (S)-3-Hydroxy-3-methylglutaryl-CoA + 2 NADH + 2 H+ (R02081, EC 1.1.1.88). Catalysed by hydroxymethylglutaryl-CoA reductase: OL234_01790.
Glycine <=> L-Serine. 5,10-Methylenetetrahydrofolate + Glycine + H2O <=> Tetrahydrofolate + L-Serine (R00945, EC 2.1.2.1). Catalysed by glycine hydroxymethyltransferase: OL234_08265.
Hydroxypyruvate <=> D-Glycerate. D-Glycerate + NAD+ <=> Hydroxypyruvate + NADH + H+ (R01388, EC 1.1.1.29). Catalysed by glycerate dehydrogenase: OL234_06135.
Glycine <=> Ammonia. Glycine + Tetrahydrofolate + NAD+ <=> 5,10-Methylenetetrahydrofolate + Ammonia + CO2 + NADH + H+ (R01221, EC 1.4.1.27). Catalysed by glycine cleavage system P protein (glycine dehydrogenase) subunit 1: gcvPA (OL234_06730); glycine cleavage system P protein (glycine dehydrogenase) subunit 2: gcvPB (OL234_06725); dihydrolipoyl dehydrogenase: lpdA (OL234_02170), lpdA (OL234_03065); glycine cleavage system T protein (aminomethyltransferase): gcvT (OL234_06740); glycine cleavage system H protein: gcvH (OL234_06735), OL234_08240.
Riboflavin <=> FMN. ATP + Riboflavin <=> ADP + FMN (R00549, EC 2.7.1.26). Catalysed by riboflavin kinase / FMN adenylyltransferase: ribF (OL234_07115).
FMN <=> FAD. ATP + FMN <=> Diphosphate + FAD (R00161, EC 2.7.7.2). Catalysed by riboflavin kinase / FMN adenylyltransferase: ribF.
D-Fructose 6-phosphate <=> D-Mannose 6-phosphate. D-Mannose 6-phosphate <=> D-Fructose 6-phosphate (R00772, EC 5.3.1.8). Catalysed by mannose-6-phosphate isomerase: manA (OL234_02275).
4-(Cytidine 5'-diphospho)-2-C-methyl-D-erythritol <=> 2-Phospho-4-(cytidine 5'-diphospho)-2-C-methyl-D-erythritol. 4-(Cytidine 5'-diphospho)-2-C-methyl-D-erythritol + ATP <=> 2-Phospho-4-(cytidine 5'-diphospho)-2-C-methyl-D-erythritol + ADP (R05634, EC 2.7.1.148). Catalysed by 4-diphosphocytidyl-2-C-methyl-D-erythritol kinase: ispE (OL234_00450).
2-Phospho-4-(cytidine 5'-diphospho)-2-C-methyl-D-erythritol <=> 2-C-Methyl-D-erythritol 2,4-cyclodiphosphate. 2-Phospho-4-(cytidine 5'-diphospho)-2-C-methyl-D-erythritol <=> 2-C-Methyl-D-erythritol 2,4-cyclodiphosphate + CMP (R05637, EC 4.6.1.12). Catalysed by 2-C-methyl-D-erythritol 2,4-cyclodiphosphate synthase: ispF (OL234_09555).
Uroporphyrinogen III <=> Precorrin 2. 2 S-Adenosyl-L-methionine + Uroporphyrinogen III <=> 2 S-Adenosyl-L-homocysteine + Precorrin 2 (R03194, EC 2.1.1.107). Catalysed by uroporphyrinogen III methyltransferase / synthase: cobA.
Precorrin 2 <=> Sirohydrochlorin. Precorrin 2 + NAD+ <=> Sirohydrochlorin + NADH + H+ (R03947, EC 1.3.1.76). Catalysed by precorrin-2 dehydrogenase: OL234_06975.
Anthraniloyl-CoA <=> 2-Methylquinolin-4-ol. Anthraniloyl-CoA + 2 Malonyl-CoA <=> 2-Methylquinolin-4-ol + 3 CO2 + 3 CoA (R12049, EC 2.3.1.-). Catalysed by acyl carrier protein: OL234_07485, acpP (OL234_09380).
L-Methionine <=> S-Adenosyl-L-methionine. Orthophosphate + Diphosphate + S-Adenosyl-L-methionine <=> ATP + L-Methionine + H2O (R00177, EC 2.5.1.6). Catalysed by S-adenosylmethionine synthetase: metK (OL234_09900).
L-Serine <=> O-Acetyl-L-serine. L-Serine + Acetyl-CoA <=> O-Acetyl-L-serine + CoA (R00586, EC 2.3.1.30). Catalysed by serine O-acetyltransferase: OL234_05210.
N-(5-Phospho-D-ribosyl)anthranilate <=> 1-(2-Carboxyphenylamino)-1-deoxy-D-ribulose 5-phosphate (R03509, EC 5.3.1.24). Catalysed by phosphoribosylanthranilate isomerase: OL234_06175.
Chorismate <=> Prephenate (R01715, EC 5.4.99.5). Catalysed by chorismate mutase: OL234_10115.
L-Glutamate + L-Cysteine => gamma-L-Glutamyl-L-cysteine. ATP + L-Glutamate + L-Cysteine <=> ADP + Orthophosphate + gamma-L-Glutamyl-L-cysteine (R00894, EC 6.3.2.2). Catalysed by glutamate---cysteine ligase: gshAB (OL234_09320).
trans,trans-Farnesyl diphosphate <=> di-trans,poly-cis-Undecaprenyl diphosphate. trans,trans-Farnesyl diphosphate + 8 Isopentenyl diphosphate <=> di-trans,poly-cis-Undecaprenyl diphosphate + 8 Diphosphate (R06447, EC 2.5.1.31). Catalysed by undecaprenyl diphosphate synthase: OL234_07180.
Acyl-carrier protein + Malonyl-CoA <=> Malonyl-[acyl-carrier protein]. Malonyl-CoA + Acyl-carrier protein <=> CoA + Malonyl-[acyl-carrier protein] (R01626, EC 2.3.1.39). Catalysed by [acyl-carrier-protein] S-malonyltransferase: fabD (OL234_07475).
Acetyl-CoA <=> Malonyl-CoA. ATP + Acetyl-CoA + HCO3- <=> ADP + Orthophosphate + Malonyl-CoA (R00742, EC 6.4.1.2). Catalysed by acetyl-CoA carboxylase, biotin carboxylase subunit: OL234_07450; acetyl-CoA carboxylase carboxyl transferase subunit alpha: OL234_07440; acetyl-CoA carboxylase carboxyl transferase subunit beta: accD (OL234_07445); acetyl-CoA carboxylase biotin carboxyl carrier protein: accB (OL234_07460).
cis-beta-D-Glucosyl-2-hydroxycinnamate <=> cis-2-Hydroxycinnamate. cis-beta-D-Glucosyl-2-hydroxycinnamate + H2O <=> cis-2-Hydroxycinnamate + D-Glucose (R04998, EC 3.2.1.21). Catalysed by beta-glucosidase: OL234_03495, bglX (OL234_07595).
Malonyl-CoA <=> Dodecanoyl-[acyl-carrier protein]. Malonyl-CoA + Acetyl-CoA <=> Dodecanoyl-[acyl-carrier protein] (R11671). Catalysed by 3-oxoacyl-[acyl-carrier protein] reductase: fabG (OL234_07470), OL234_09250; [acyl-carrier-protein] S-malonyltransferase: fabD.
Phosphoenolpyruvate + Glycerone <=> Pyruvate + Glycerone phosphate (R01012, EC 2.7.1.121). Catalysed by phosphoenolpyruvate---glycerone phosphotransferase subunit DhaK: dhaK (OL234_09240).
Pyruvate <=> Phosphoenolpyruvate. ATP + Pyruvate <=> ADP + Phosphoenolpyruvate (R00200, EC 2.7.1.40). Catalysed by pyruvate kinase: pyk (OL234_04525).
Pyruvate <=> Acetyl-CoA. Pyruvate + CoA + NAD+ <=> Acetyl-CoA + CO2 + NADH + H+ (R00209, EC 1.2.1.104). Catalysed by pyruvate dehydrogenase E1 component subunit alpha: pdhA (OL234_03050); pyruvate dehydrogenase E1 component subunit beta: OL234_03055; dihydrolipoyl dehydrogenase: lpdA; pyruvate dehydrogenase E2 component (dihydrolipoyllysine-residue acetyltransferase): OL234_03060.
Dimethylallyl diphosphate <=> tRNA containing 6-isopentenyladenosine. Dimethylallyl diphosphate + tRNA adenine <=> Diphosphate + tRNA containing 6-isopentenyladenosine (R01122, EC 2.5.1.75). Catalysed by tRNA dimethylallyltransferase: miaA (OL234_03190).
L-Valine <=> 3-Methyl-2-oxobutanoic acid. L-Valine + Pyruvate <=> 3-Methyl-2-oxobutanoic acid + L-Alanine (R01215, EC 2.6.1.66). Catalysed by alanine-synthesizing transaminase: OL234_02885.
L-Valine <=> 3-Methyl-2-oxobutanoic acid. L-Valine + H2O + NAD+ <=> 3-Methyl-2-oxobutanoic acid + Ammonia + NADH + H+ (R01434, EC 1.4.1.9). Catalysed by leucine dehydrogenase: OL234_02155.
L-Isoleucine <=> (S)-3-Methyl-2-oxopentanoic acid. L-Isoleucine + NAD+ + H2O <=> (S)-3-Methyl-2-oxopentanoic acid + Ammonia + NADH + H+ (R02196, EC 1.4.1.9). Catalysed by leucine dehydrogenase: OL234_02155.
2-Oxoglutarate <=> Succinyl-CoA. 2-Oxoglutarate + CoA + NAD+ <=> Succinyl-CoA + CO2 + NADH + H+ (R08549, EC 1.2.1.105). Catalysed by dihydrolipoyl dehydrogenase: lpdA.
3-Phospho-D-glycerate <=> 3-Phospho-D-glyceroyl phosphate. ATP + 3-Phospho-D-glycerate <=> ADP + 3-Phospho-D-glyceroyl phosphate (R01512, EC 2.7.2.3). Catalysed by phosphoglycerate kinase: OL234_03990.
L-Serine <=> Pyruvate. L-Serine <=> Pyruvate + Ammonia (R00220, EC 4.3.1.17, 4.3.1.19). Catalysed by L-serine dehydratase: sdaAB (OL234_01380), sdaAA (OL234_01385), sdaAB (OL234_09810), sdaAA (OL234_09815); threonine dehydratase: tdcB (OL234_08750).
L-Cystathionine <=> L-Homocysteine. L-Cystathionine + H2O <=> L-Homocysteine + Ammonia + Pyruvate (R01286, EC 4.4.1.13). Catalysed by cysteine-S-conjugate beta-lyase: OL234_04390.
L-Homocysteine <=> L-Methionine. 5-Methyltetrahydrofolate + L-Homocysteine <=> Tetrahydrofolate + L-Methionine (R00946, EC 2.1.1.13). Catalysed by 5-methyltetrahydrofolate--homocysteine methyltransferase: OL234_07310.
D-Glycerate <=> 2-Phospho-D-glycerate. D-Glycerate + ATP <=> 2-Phospho-D-glycerate + ADP (R08572, EC 2.7.1.165). Catalysed by glycerate 2-kinase: OL234_05295.
2-Phospho-D-glycerate <=> Phosphoenolpyruvate. 2-Phospho-D-glycerate <=> Phosphoenolpyruvate + H2O (R00658, EC 4.2.1.11). Catalysed by enolase 1/2/3: eno (OL234_04005).
2-Phospho-D-glycerate <=> 3-Phospho-D-glycerate (R01518, EC 5.4.2.11, 5.4.2.12). Catalysed by 2,3-bisphosphoglycerate-dependent phosphoglycerate mutase: gpmA (OL234_00175); 2,3-bisphosphoglycerate-independent phosphoglycerate mutase: gpmI (OL234_04000); 2,3-bisphosphoglycerate-dependent phosphoglycerate mutase: OL234_05585.
Ammonia <=> Carbamoyl phosphate. ATP + Ammonia + HCO3- <=> ADP + Carbamoyl phosphate + H2O (R00150, EC 2.7.2.2). Catalysed by carbamate kinase: arcC (OL234_03425), arcC (OL234_08370).
Ammonia <=> L-Glutamine. L-Glutamine + H2O <=> L-Glutamate + Ammonia (R00256, EC 6.3.5.5). Catalysed by carbamoyl-phosphate synthase large subunit: carB; carbamoyl-phosphate synthase small subunit: OL234_06430.
L-Proline <=> (S)-1-Pyrroline-5-carboxylate. L-Proline + NAD+ <=> (S)-1-Pyrroline-5-carboxylate + NADH + H+ (R01248, EC 1.5.1.2). Catalysed by pyrroline-5-carboxylate reductase: proC (OL234_02255).
L-Proline <=> (S)-1-Pyrroline-5-carboxylate. L-Proline + NADP+ <=> (S)-1-Pyrroline-5-carboxylate + NADPH + H+ (R01251, EC 1.5.1.2). Catalysed by pyrroline-5-carboxylate reductase: proC.
ATP + Glycerol <=> ADP + sn-Glycerol 3-phosphate (R00847, EC 2.7.1.30). Catalysed by glycerol kinase: glpK (OL234_04415), glpK (OL234_04855).
Links Glycerol and Glycerone. Glycerol + NAD+ <=> Glycerone + NADH + H+ (R01034, EC 1.1.1.6). Catalysed by glycerol dehydrogenase: OL234_09225.
CDP-diacylglycerol <=> Phosphatidylserine. CDP-diacylglycerol + L-Serine <=> CMP + Phosphatidylserine (R01800, EC 2.7.8.8). Catalysed by CDP-diacylglycerol---serine O-phosphatidyltransferase: pssA (OL234_03910).
Phosphatidylserine <=> Phosphatidylethanolamine. Phosphatidylserine <=> Phosphatidylethanolamine + CO2 (R02055, EC 4.1.1.65). Catalysed by phosphatidylserine decarboxylase: asd (OL234_03915).
Phosphatidate <=> CDP-diacylglycerol. CTP + Phosphatidate <=> Diphosphate + CDP-diacylglycerol (R01799, EC 2.7.7.41). Catalysed by phosphatidate cytidylyltransferase: OL234_07175.
Phosphatidate <=> 1-Acyl-sn-glycerol 3-phosphate. Phosphatidate + CoA <=> 1-Acyl-sn-glycerol 3-phosphate + Acyl-CoA (R02241, EC 2.3.1.51). Catalysed by 1-acyl-sn-glycerol-3-phosphate acyltransferase: OL234_09610.
1,2-Diacyl-sn-glycerol <=> Phosphatidate. ATP + 1,2-Diacyl-sn-glycerol <=> ADP + Phosphatidate (R02240, EC 2.7.1.107). Catalysed by diacylglycerol kinase (ATP): OL234_08510.
sn-Glycerol 3-phosphate <=> Glycerone phosphate. sn-Glycerol 3-phosphate + NAD+ <=> Glycerone phosphate + NADH + H+ (R00842, EC 1.1.1.94). Catalysed by glycerol-3-phosphate dehydrogenase (NAD(P)+): OL234_04260.
sn-Glycerol 3-phosphate <=> Glycerone phosphate. sn-Glycerol 3-phosphate + NADP+ <=> Glycerone phosphate + NADPH + H+ (R00844, EC 1.1.1.94). Catalysed by glycerol-3-phosphate dehydrogenase (NAD(P)+): OL234_04260.
sn-Glycerol 3-phosphate <=> Glycerone phosphate. sn-Glycerol 3-phosphate + Oxygen <=> Glycerone phosphate + Hydrogen peroxide (R00846, EC 1.1.3.21). Catalysed by alpha-glycerophosphate oxidase: glpO (OL234_04860).
sn-Glycerol 3-phosphate <=> 1-Acyl-sn-glycerol 3-phosphate. Acyl phosphate + sn-Glycerol 3-phosphate <=> 1-Acyl-sn-glycerol 3-phosphate + Orthophosphate (R12241, EC 2.3.1.275). Catalysed by acyl phosphate:glycerol-3-phosphate acyltransferase: plsY (OL234_04595).
D-Ribulose 5-phosphate <=> D-Xylulose 5-phosphate (R01529, EC 5.1.3.1). Catalysed by ribulose-phosphate 3-epimerase: rpe (OL234_09415).
D-Fructose 6-phosphate <=> D-Fructose 1,6-bisphosphate. ATP + D-Fructose 6-phosphate <=> ADP + D-Fructose 1,6-bisphosphate (R00756, EC 2.7.1.11). Catalysed by 6-phosphofructokinase 1: pfkA (OL234_04520).
D-Fructose 1,6-bisphosphate <=> Glycerone phosphate + D-Glyceraldehyde 3-phosphate (R01068, EC 4.1.2.13). Catalysed by fructose-bisphosphate aldolase, class I: OL234_05660; fructose-bisphosphate aldolase, class II: OL234_07875.
D-Glyceraldehyde 3-phosphate <=> Glycerone phosphate (R01015, EC 5.3.1.1). Catalysed by triosephosphate isomerase (TIM): tpiA (OL234_03995).
D-Glyceraldehyde 3-phosphate <=> 3-Phospho-D-glyceroyl phosphate. D-Glyceraldehyde 3-phosphate + Orthophosphate + NAD+ <=> 3-Phospho-D-glyceroyl phosphate + NADH + H+ (R01061, EC 1.2.1.12). Catalysed by glyceraldehyde 3-phosphate dehydrogenase (phosphorylating): gap (OL234_03985).
D-Glyceraldehyde 3-phosphate + D-Fructose 6-phosphate <=> D-Erythrose 4-phosphate + D-Xylulose 5-phosphate. D-Fructose 6-phosphate + D-Glyceraldehyde 3-phosphate <=> D-Erythrose 4-phosphate + D-Xylulose 5-phosphate (R01067, EC 2.2.1.1). Catalysed by transketolase: tkt (OL234_04285), tkt (OL234_08900).
D-Glyceraldehyde 3-phosphate + Sedoheptulose 7-phosphate <=> D-Xylulose 5-phosphate + D-Ribose 5-phosphate. Sedoheptulose 7-phosphate + D-Glyceraldehyde 3-phosphate <=> D-Ribose 5-phosphate + D-Xylulose 5-phosphate (R01641, EC 2.2.1.1). Catalysed by transketolase: tkt.
D-Ribose 5-phosphate <=> 5-Phospho-alpha-D-ribose 1-diphosphate. ATP + D-Ribose 5-phosphate <=> AMP + 5-Phospho-alpha-D-ribose 1-diphosphate (R01049, EC 2.7.6.1). Catalysed by ribose-phosphate pyrophosphokinase: OL234_00475, OL234_07415.
D-Ribose 5-phosphate <=> D-Ribulose 5-phosphate (R01056, EC 5.3.1.6). Catalysed by ribose 5-phosphate isomerase A: rpiA (OL234_00185).
D-Glyceraldehyde 3-phosphate + Sedoheptulose 7-phosphate <=> D-Erythrose 4-phosphate + D-Fructose 6-phosphate. Sedoheptulose 7-phosphate + D-Glyceraldehyde 3-phosphate <=> D-Erythrose 4-phosphate + D-Fructose 6-phosphate (R08575, EC 2.2.1.2). Catalysed by transaldolase: OL234_03670.
D-Fructose 6-phosphate <=> D-Fructose 1,6-bisphosphate. D-Fructose 1,6-bisphosphate + H2O <=> D-Fructose 6-phosphate + Orthophosphate (R00762, EC 3.1.3.11). Catalysed by fructose-1,6-bisphosphatase III: OL234_04955.
2-Oxoadipate <=> Glutaryl-CoA. 2-Oxoadipate + CoA + NAD+ <=> Glutaryl-CoA + CO2 + NADH + H+ (R01933, EC 1.2.1.-). Catalysed by dihydrolipoyl dehydrogenase: lpdA.
L-Arginine <=> L-Citrulline. L-Arginine + H2O <=> L-Citrulline + Ammonia (R00552, EC 3.5.3.6). Catalysed by arginine deiminase: arcA (OL234_03415), arcA (OL234_08380).
(S)-Malate <=> Fumarate. (S)-Malate <=> Fumarate + H2O (R01082, EC 4.2.1.2). Catalysed by fumarate hydratase, class II: OL234_09345.
D-Glucose 1-phosphate <=> alpha-D-Glucose 6-phosphate (R00959, EC 5.4.2.2). Catalysed by phosphoglucomutase: OL234_03210.
alpha-D-Glucose 6-phosphate <=> beta-D-Glucose 6-phosphate (R02739, EC 5.3.1.9). Catalysed by glucose-6-phosphate isomerase: OL234_08455.
beta-D-Glucose 6-phosphate <=> D-Glucono-1,5-lactone 6-phosphate. beta-D-Glucose 6-phosphate + NADP+ <=> D-Glucono-1,5-lactone 6-phosphate + NADPH + H+ (R02736, EC 1.1.1.363, 1.1.1.49). Catalysed by glucose-6-phosphate 1-dehydrogenase: zwf (OL234_02850).
D-Glucono-1,5-lactone 6-phosphate <=> 6-Phospho-D-gluconate. D-Glucono-1,5-lactone 6-phosphate + H2O <=> 6-Phospho-D-gluconate (R02035, EC 3.1.1.31). Catalysed by 6-phosphogluconolactonase: OL234_07860.
6-Phospho-D-gluconate <=> D-Ribulose 5-phosphate. 6-Phospho-D-gluconate + NADP+ <=> D-Ribulose 5-phosphate + CO2 + NADPH + H+ (R01528, EC 1.1.1.44). Catalysed by 6-phosphogluconate dehydrogenase: gndA (OL234_06800), gnd (OL234_07545).
6-Phospho-D-gluconate <=> D-Ribulose 5-phosphate. 6-Phospho-D-gluconate + NAD+ <=> D-Ribulose 5-phosphate + CO2 + NADH + H+ (R10221, EC 1.1.1.343). Catalysed by 6-phosphogluconate dehydrogenase: gndA, gnd.
beta-D-Glucose 6-phosphate <=> D-Glucono-1,5-lactone 6-phosphate. beta-D-Glucose 6-phosphate + NAD+ <=> D-Glucono-1,5-lactone 6-phosphate + NADH + H+ (R10907, EC 1.1.1.363). Catalysed by glucose-6-phosphate 1-dehydrogenase: zwf.
alpha-D-Glucose 6-phosphate <=> beta-D-Fructose 6-phosphate (R02740, EC 5.3.1.9). Catalysed by glucose-6-phosphate isomerase: OL234_08455.
alpha-D-Glucose 6-phosphate <=> D-Fructose 6-phosphate (R13199, EC 5.3.1.9). Catalysed by glucose-6-phosphate isomerase: OL234_08455.
D-Glucose 1-phosphate <=> D-Glucose 6-phosphate (R08639, EC 5.4.2.2). Catalysed by phosphoglucomutase: OL234_03210.
D-Glucose 6-phosphate <=> D-Glucose. ATP + D-Glucose <=> ADP + D-Glucose 6-phosphate (R00299, EC 2.7.1.2). Catalysed by glucokinase: OL234_08350.
D-Gluconic acid <=> 6-Phospho-D-gluconate. ATP + D-Gluconic acid <=> ADP + 6-Phospho-D-gluconate (R01737, EC 2.7.1.12). Catalysed by gluconokinase: gntK (OL234_05730).
D-Glucose 6-phosphate <=> D-Fructose 6-phosphate (R00771, EC 5.3.1.9). Catalysed by glucose-6-phosphate isomerase: OL234_08455.
1D-myo-Inositol 3-phosphate <=> myo-Inositol. 1D-myo-Inositol 3-phosphate + H2O <=> myo-Inositol + Orthophosphate (R01187, EC 3.1.3.25). Catalysed by myo-inositol-1(or 4)-monophosphatase: OL234_08575.
myo-Inositol <=> 2,4,6/3,5-Pentahydroxycyclohexanone. myo-Inositol + NAD+ <=> 2,4,6/3,5-Pentahydroxycyclohexanone + NADH + H+ (R01183, EC 1.1.1.18). Catalysed by myo-inositol 2-dehydrogenase / D-chiro-inositol 1-dehydrogenase: iolG (OL234_05315), OL234_05320, iolG (OL234_05330), OL234_05390.
L-Threonine <=> 2-Oxobutanoate. L-Threonine <=> 2-Oxobutanoate + Ammonia (R00996, EC 4.3.1.19). Catalysed by threonine dehydratase: tdcB.
Penicillin <=> 6-Aminopenicillanate. Penicillin + H2O <=> Carboxylate + 6-Aminopenicillanate (R02170, EC 3.5.1.11). Catalysed by penicillin V amidase: OL234_05575.
Fe-coproporphyrin III <=> Coproporphyrin III. Fe-coproporphyrin III + 2 H+ <=> Coproporphyrin III + Fe2+ (R11329, EC 4.99.1.9). Catalysed by protoporphyrin/coproporphyrin ferrochelatase: hemH.
Aminofructose 6-phosphate <=> Iminoerythrose 4-phosphate. Aminofructose 6-phosphate + D-Ribose 5-phosphate <=> Iminoerythrose 4-phosphate + Sedoheptulose 7-phosphate (R06590, EC 2.2.1.1). Catalysed by transketolase: tkt.
4,4'-Diapolycopenedial <=> 4,4'-Diapolycopene-4,4'-dioate. 4,4'-Diapolycopenedial + 2 H2O + 2 Acceptor <=> 4,4'-Diapolycopene-4,4'-dioate + 2 Reduced acceptor (R11914, EC 1.2.99.10). Catalysed by 4,4'-diapolycopenoate synthase / 4,4'-diaponeurosporenal dehydrogenase: OL234_09655.
AMP <=> ADP. ATP + AMP <=> 2 ADP (R00127, EC 2.7.4.3). Catalysed by adenylate kinase: OL234_00325.
IMP <=> Xanthosine 5'-phosphate. IMP + NAD+ + H2O <=> Xanthosine 5'-phosphate + NADH + H+ (R01130, EC 1.1.1.205). Catalysed by IMP dehydrogenase: guaB (OL234_10400).
Xanthosine 5'-phosphate <=> Xanthine. Xanthosine 5'-phosphate + Diphosphate <=> Xanthine + 5-Phospho-alpha-D-ribose 1-diphosphate (R02142, EC 2.4.2.22, 2.4.2.8). Catalysed by hypoxanthine phosphoribosyltransferase: hpt (OL234_10065); xanthine phosphoribosyltransferase: OL234_02970, OL234_08770.
Xanthosine 5'-phosphate <=> Xanthosine. Xanthosine 5'-phosphate + H2O <=> Xanthosine + Orthophosphate (R02719, EC 3.1.3.5). Catalysed by 5'-nucleotidase: OL234_04910.
Xanthosine <=> Xanthine. Xanthosine + Orthophosphate <=> Xanthine + alpha-D-Ribose 1-phosphate (R02297, EC 2.4.2.1). Catalysed by purine-nucleoside phosphorylase: OL234_00160; purine-nucleoside phosphorylase: deoD (OL234_00165).
L-Asparagine <=> L-Aspartate. ATP + L-Aspartate + Ammonia <=> AMP + Diphosphate + L-Asparagine (R00483, EC 6.3.1.1). Catalysed by aspartate--ammonia ligase: asnA (OL234_05925).
L-Asparagine <=> L-Aspartate. L-Asparagine + H2O <=> L-Aspartate + Ammonia (R00485, EC 3.5.1.1). Catalysed by L-asparaginase: OL234_03100.
L-Asparagine <=> L-Aspartate. ATP + L-Aspartate + L-Glutamine + H2O <=> AMP + Diphosphate + L-Asparagine + L-Glutamate (R00578, EC 6.3.5.4). Catalysed by asparagine synthase (glutamine-hydrolysing): asnB (OL234_05100).
(S)-Lactate <=> Pyruvate. (S)-Lactate + NAD+ <=> Pyruvate + NADH + H+ (R00703, EC 1.1.1.27). Catalysed by L-lactate dehydrogenase: OL234_00695.
Ethanol <=> Acetaldehyde. Ethanol + NAD+ <=> Acetaldehyde + NADH + H+ (R00754, EC 1.1.1.1). Catalysed by S-(hydroxymethyl)glutathione dehydrogenase / alcohol dehydrogenase: OL234_06120, OL234_10840; acetaldehyde dehydrogenase / alcohol dehydrogenase: adhE (OL234_00570); alcohol dehydrogenase, propanol-preferring: adhP (OL234_05395).
L-Leucine <=> 4-Methyl-2-oxopentanoate. L-Leucine + H2O + NAD+ <=> 4-Methyl-2-oxopentanoate + Ammonia + NADH + H+ (R01088, EC 1.4.1.9). Catalysed by leucine dehydrogenase: OL234_02155.
alpha-D-Glucose <=> beta-D-Glucose (R01602, EC 5.1.3.3). Catalysed by aldose 1-epimerase: OL234_04785.
beta-D-Glucose <=> beta-D-Glucose 6-phosphate. ATP + beta-D-Glucose <=> ADP + beta-D-Glucose 6-phosphate (R01600, EC 2.7.1.2). Catalysed by glucokinase: OL234_08350.
Apo-[acyl-carrier protein] <=> Acyl-carrier protein. CoA + Apo-[acyl-carrier protein] <=> Adenosine 3',5'-bisphosphate + Acyl-carrier protein (R01625, EC 2.7.8.7). Catalysed by holo-[acyl-carrier protein] synthase: acpS (OL234_09485).
alpha-D-Glucose <=> alpha-D-Glucose 6-phosphate. ATP + alpha-D-Glucose <=> ADP + alpha-D-Glucose 6-phosphate (R01786, EC 2.7.1.2). Catalysed by glucokinase: OL234_08350.
Prunasin <=> Mandelonitrile. Prunasin + H2O <=> Mandelonitrile + D-Glucose (R02558, EC 3.2.1.21). Catalysed by beta-glucosidase: OL234_03495, bglX.
(R,R)-Butane-2,3-diol <=> (R)-Acetoin. (R,R)-Butane-2,3-diol + NAD+ <=> (R)-Acetoin + NADH + H+ (R02946, EC 1.1.1.4). Catalysed by (R,R)-butanediol dehydrogenase / meso-butanediol dehydrogenase / diacetyl reductase: OL234_08760.
Prunasin <=> Amygdalin. Prunasin + D-Glucose <=> Amygdalin + H2O (R02985, EC 3.2.1.21). Catalysed by beta-glucosidase: OL234_03495, bglX.
Links (S)-2-Methylbutanoyl-CoA and CoA. (S)-2-Methylbutanoyl-CoA + Enzyme N6-(dihydrolipoyl)lysine <=> CoA + [Dihydrolipoyllysine-residue (2-methylpropanoyl)transferase] S-(2-methylbutanoyl)dihydrolipoyllysine (R03174, EC 2.3.1.168). Catalysed by 2-oxoisovalerate dehydrogenase E2 component (dihydrolipoyl transacylase): OL234_02185.
Aminoimidazole ribotide <=> 5-Carboxyamino-1-(5-phospho-D-ribosyl)imidazole. ATP + Aminoimidazole ribotide + HCO3- <=> ADP + Orthophosphate + 5-Carboxyamino-1-(5-phospho-D-ribosyl)imidazole (R07404, EC 6.3.4.18). Catalysed by 5-(carboxyamino)imidazole ribonucleotide synthase: OL234_02975.
1-(5'-Phosphoribosyl)-5-amino-4-(N-succinocarboxamide)-imidazole <=> 1-(5'-Phosphoribosyl)-5-amino-4-imidazolecarboxamide. 1-(5'-Phosphoribosyl)-5-amino-4-(N-succinocarboxamide)-imidazole <=> Fumarate + 1-(5'-Phosphoribosyl)-5-amino-4-imidazolecarboxamide (R04559, EC 4.3.2.2). Catalysed by adenylosuccinate lyase: purB (OL234_02980).
meso-2,3-Butanediol <=> (S)-Acetoin. meso-2,3-Butanediol + NAD+ <=> (S)-Acetoin + NADH + H+ (R10504, EC 1.1.1.-). Catalysed by (R,R)-butanediol dehydrogenase / meso-butanediol dehydrogenase / diacetyl reductase: OL234_08760.
Links Sinigrin and Sinigrin-6-phosphate. Sinigrin + Protein N(pi)-phospho-L-histidine <=> Sinigrin-6-phosphate + Protein histidine (R13791, EC 2.7.1.-). Catalysed by beta-glucoside PTS system EIICBA component: OL234_03390, OL234_03490, OL234_04230, OL234_08830.
UDP-glucose <=> D-Glucose 1-phosphate. UTP + D-Glucose 1-phosphate <=> Diphosphate + UDP-glucose (R00289, EC 2.7.7.9). Catalysed by UTP--glucose-1-phosphate uridylyltransferase: galU (OL234_04265).
D-Fructose <=> D-Fructose 6-phosphate. ATP + D-Fructose <=> ADP + D-Fructose 6-phosphate (R00760, EC 2.7.1.4). Catalysed by fructokinase: OL234_07815.
(S)-3-Methyl-2-oxopentanoic acid + Enzyme N6-(lipoyl)lysine <=> [Dihydrolipoyllysine-residue (2-methylpropanoyl)transferase] S-(2-methylbutanoyl)dihydrolipoyllysine + CO2 (R04225, EC 1.2.4.4). Catalysed by 2-oxoisovalerate dehydrogenase E1 component subunit alpha: OL234_02175; 2-oxoisovalerate dehydrogenase E1 component subunit beta: OL234_02180.
Enzyme N6-(dihydrolipoyl)lysine + NAD+ <=> Enzyme N6-(lipoyl)lysine + NADH + H+ (R07618, EC 1.8.1.4). Catalysed by dihydrolipoyl dehydrogenase: lpdA.
Sinigrin-6-phosphate + H2O <=> Allyl isothiocyanate + Sulfate + D-Glucose 6-phosphate (R13792, EC 3.2.1.86). Catalysed by 6-phospho-beta-glucosidase: OL234_01860, OL234_03395, OL234_04235, OL234_05945, OL234_05965, OL234_07750, OL234_07825, OL234_08825, OL234_09060.

Other genes on the map:
ppdK (OL234_08115): pyruvate, phosphate dikinase [K01006; EC 2.7.9.1]
plsX (OL234_09385): phosphate acyltransferase PlsX [K03621; EC 2.3.1.274]

Modules complete in this genome:
C10-C20 isoprenoid biosynthesis, bacteria (M00364)
